One subsystem of 1965572.0 (lanl/friendlyNets), a genome-scale metabolic model of Pseudoflavonifractor sp. An176: 24 reactions and 10 genes.
The model file names no subsystems; reactions are grouped by the subsystem or pathway that their identifiers have in BiGG, VMH, KEGG or MetaCyc, so a group may be only a fragment of its pathway.

reaction | equation | compartment | EC | gene rule | PMID
(3R)-3-Hydroxybutanoyl-[acyl-carrier-protein] hydro-lyase | (R)-3-Hydroxyoctanoyl-[acyl-carrier protein] ⇌ (2E)-Octenoyl-[acp] + H2O | cytosol | 2.3.1.85, 2.3.1.86, 4.2.1.58 | WP_087234227.1 | -
(3R)-3-Hydroxybutanoyl-[acyl-carrier-protein] hydro-lyase | (R)-3-Hydroxybutanoyl-[acyl-carrier protein] ⇌ But-2-enoyl-[acyl-carrier protein] + H2O | cytosol | 4.2.1.58 | WP_087234227.1 | -
(3R)-3-Hydroxypalmitoyl-[acyl-carrier-protein] hydro-lyase | HMA ⇌ (2E)-Tetradecenoyl-[acp] + H2O | cytosol | 2.3.1.85, 2.3.1.86, 4.2.1.59 | WP_087234227.1 | -
(3R)-3-Hydroxypalmitoyl-[acyl-carrier-protein]:NADP+ oxidoreductase | R-3-hydroxypalmitoyl-acyl-carrierprotein- + NADP ⇌ 3-oxohexadecanoyl-acp + NADPH | cytosol | 1.1.1.100, 2.3.1.85, 2.3.1.86 | WP_087234231.1 | -
(3R)-3-Hydroxydodecanoyl-[acyl-carrier-protein]:NADP+ oxidoreductase | D-3-Hydroxydodecanoyl-[acp] + NADP ⇌ NADPH + 3-oxododecanoyl-acp | cytosol | 1.1.1.100, 2.3.1.85, 2.3.1.86 | WP_087234231.1 | -
(3R)-3-Hydroxydecanoyl-[acyl-carrier-protein]:NADP+ oxidoreductase | (R)-3-Hydroxydecanoyl-[acyl-carrier protein] + NADP ⇌ 3-oxodecanoyl-acp + NADPH + H+ | cytosol | 1.1.1.100, 2.3.1.85, 2.3.1.86 | WP_087234231.1 | -
(3R)-3-Hydroxyhexanoyl-[acyl-carrier-protein]:NADP+ oxidoreductase | D-3-Hydroxyhexanoyl-[acp] + NADP ⇌ NADPH + 3-Oxohexanoyl-[acp] | cytosol | 1.1.1.100, 2.3.1.85, 2.3.1.86 | WP_087234231.1 | -
(3R)-3-Hydroxybutanoyl-[acyl-carrier-protein] hydro-lyase | D-3-Hydroxyhexanoyl-[acp] ⇌ (2E)-Hexenoyl-[acp] + H2O | cytosol | 2.3.1.85, 2.3.1.86, 4.2.1.58 | WP_087234227.1 | -
(3R)-3-Hydroxybutanoyl-[acyl-carrier protein]:NADP+ oxidoreductase | NADP + (R)-3-Hydroxybutanoyl-[acyl-carrier protein] ⇌ NADPH + Acetoacetyl-ACP | cytosol | 1.1.1.100, 2.3.1.85, 2.3.1.86 | WP_087234231.1 | -
Palmitate:CoA ligase (AMP-forming) | ATP + CoA + Palmitate → Palmitoyl-CoA + PPi + AMP + H+ | cytosol | 6.2.1.3 | WP_087231745.1 | -
(3R)-3-Hydroxytetradecanoyl-[acyl-carrier-protein]:NADP+ oxidoreductase | NADP + HMA ⇌ NADPH + 3-oxotetradecanoyl-acp | cytosol | 1.1.1.100, 2.3.1.85, 2.3.1.86 | WP_087234231.1 | -
(3R)-3-Hydroxybutanoyl-[acyl-carrier-protein] hydro-lyase | D-3-Hydroxydodecanoyl-[acp] ⇌ (2E)-Dodecenoyl-[acp] + H2O | cytosol | 2.3.1.85, 2.3.1.86, 4.2.1.58 | WP_087234227.1 | -
Acetyl-CoA:carbon-dioxide ligase (ADP-forming) | ATP + Acetyl-CoA + H2CO3 → ADP + Phosphate + H+ + Malonyl-CoA | cytosol | 6.4.1.2 | WP_087234240.1 or WP_087234238.1 | -
Malonyl-CoA:[acyl-carrier-protein] S-malonyltransferase | H+ + Malonyl-CoA + ACP ⇌ CoA + Malonyl-acyl-carrierprotein- | cytosol | 2.3.1.39, 2.3.1.85, 2.3.1.86 | WP_087234233.1 or WP_087229446.1 or WP_087234246.1 | -
butyryl-[acyl-carrier protein]:malonyl-[acyl-carrier-protein] C-acyltransferase (decarboxylating) | Butyryl-ACP + Malonyl-acyl-carrierprotein- → 3-Oxohexanoyl-[acp] + CO2 + ACP | cytosol | 2.3.1.179, 2.3.1.180, 2.3.1.41 | WP_087234229.1 | -
acetyl-CoA:[acyl-carrier-protein] S-acetyltransferase | Acetyl-CoA + ACP ⇌ CoA + Acetyl-ACP | cytosol | 2.3.1.179, 2.3.1.180, 2.3.1.38 | WP_087229446.1 or WP_087234246.1 | -
Acyl-[acyl-carrier-protein]:malonyl-[acyl-carrier-protein] C-acyltransferase (decarboxylating) | Acetyl-ACP + Malonyl-acyl-carrierprotein- → CO2 + Acetoacetyl-ACP + ACP | cytosol | 2.3.1.179, 2.3.1.180, 2.3.1.41 | WP_087234229.1 | -
hexanoyl-[acyl-carrier protein]:malonyl-[acyl-carrier-protein] C-acyltransferase (decarboxylating) | Hexanoyl-ACP + H+ + Malonyl-acyl-carrierprotein- → 3-oxooctanoyl-acp + CO2 + ACP | cytosol | 2.3.1.179, 2.3.1.180, 2.3.1.41 | WP_087234229.1 | -
(3R)-3-Hydroxyoctanoyl-[acyl-carrier-protein]:NADP+ oxidoreductase | NADP + (R)-3-Hydroxyoctanoyl-[acyl-carrier protein] ⇌ NADPH + H+ + 3-oxooctanoyl-acp | cytosol | 1.1.1.100, 2.3.1.85, 2.3.1.86 | WP_087234231.1 | -
FabH | Acetyl-CoA + Malonyl-acyl-carrierprotein- → Acetoacetyl-ACP + CoA + CO2 | cytosol | 2.3.1.180 | WP_087234236.1 | -
Decanoyl-[acyl-carrier protein]:malonyl-[acyl-carrier-protein] C-acyltransferase (decarboxylating) | Decanoyl-ACP + Malonyl-acyl-carrierprotein- → 3-oxododecanoyl-acp + CO2 + ACP | cytosol | 2.3.1.179, 2.3.1.180, 2.3.1.41 | WP_087234229.1 | -
dodecanoyl-[acyl-carrier-protein]:malonyl-[acyl-carrier-protein] C-acyltransferase (decarboxylating) | Dodecanoyl-ACP + Malonyl-acyl-carrierprotein- → 3-oxotetradecanoyl-acp + CO2 + ACP | cytosol | 2.3.1.179, 2.3.1.180, 2.3.1.41 | WP_087234229.1 | -
Tetradecanoyl-[acyl-carrier protein]:malonyl-[acyl-carrier-protein] C-acyltransferase (decarboxylating) | Myristoyl-ACP + Malonyl-acyl-carrierprotein- → CO2 + 3-oxohexadecanoyl-acp + ACP | cytosol | 2.3.1.179, 2.3.1.180, 2.3.1.41 | WP_087234229.1 | -
Octanoyl-[acyl-carrier protein]:malonyl-[acyl-carrier-protein] C-acyltransferase (decarboxylating) | Octanoyl-ACP + Malonyl-acyl-carrierprotein- → CO2 + 3-oxodecanoyl-acp + ACP | cytosol | 2.3.1.179, 2.3.1.180, 2.3.1.41 | WP_087234229.1 | -

Genes: WP_087234227.1, WP_087234229.1, WP_087234236.1, WP_087234231.1, WP_087234233.1, WP_087229446.1, WP_087234246.1, WP_087231745.1, WP_087234240.1, WP_087234238.1

Subsystem: Fatty acid biosynthesis